Phenylalanine metabolism in Enterococcus faecalis 2924
Subsystem of AGORA2 Enterococcus faecalis 2924, a genome-scale metabolic model of Enterococcus faecalis 2924, version 2.01. It holds 11 reactions and 12 genes.

1. 3-deoxy-D-arabino-heptulosonate 7-phosphate synthetase (DDPA), EC 4.1.2.15
   D-Erythrose 4-phosphate + Water + Phosphoenolpyruvate => 2-Dehydro-3-deoxy-D-arabino-heptonate 7-phosphate + hydrogenphosphate  (cytosol)
   Genes: Q9O_RS09600 and unknown genes

2. 3-dehydroquinate synthase (DHQS), EC 4.2.3.4
   2-Dehydro-3-deoxy-D-arabino-heptonate 7-phosphate => 3-Dehydroquinate + hydrogenphosphate  (cytosol)
   Genes: Q9O_RS09605

3. 3-dehydroquinate dehydratase, irreversible (DHQTi), EC 4.2.1.10
   3-Dehydroquinate => 3-Dehydroshikimate + Water  (cytosol)
   Genes: Q9O_RS10655

4. shikimate dehydrogenase (SHK3Dr), EC 1.1.1.25
   3-Dehydroshikimate + proton + Nicotinamide adenine dinucleotide phosphate - reduced <=> Nicotinamide adenine dinucleotide phosphate + Shikimate  (cytosol)
   Genes: Q9O_RS09595

5. shikimate kinase (SHKK), EC 2.7.1.71
   ATP + Shikimate => ADP + proton + Shikimate 5-phosphate  (cytosol)
   Genes: 1151197.3.1309_1.peg

6. 3-phosphoshikimate 1-carboxyvinyltransferase (PSCVT), EC 2.5.1.19
   Phosphoenolpyruvate + Shikimate 5-phosphate <=> 5-O-(1-Carboxyvinyl)-3-phosphoshikimate + hydrogenphosphate  (cytosol)
   Genes: 1151197.3.1308.peg

7. chorismate synthase (CHORS), EC 4.2.3.5
   5-O-(1-Carboxyvinyl)-3-phosphoshikimate => chorismate + hydrogenphosphate  (cytosol)
   Genes: 1151197.3.1306_9.peg

8. chorismate mutase (CHORM), EC 5.4.99.5
   chorismate => Prephenate  (cytosol)
   Genes: 1151197.3.265_10.peg

9. L-arogenate:2-oxoglutarate aminotransferase (LARGNAT), EC 2.6.1.57
   L-Arogenate + Oxaloacetate <=> L-aspartate + Prephenate  (cytosol)
   Genes: 1151197.3.181_21.peg or 1151197.3.1938_21.peg or 1151197.3.674_21.peg

10. prephenate dehydratase (PPNDH), EC 4.2.1.51
   proton + Prephenate => Carbon dioxide + Water + keto-phenylpyruvate  (cytosol)
   Genes: 1151197.3.1310_13.peg

11. Phenylalanine Transaminase (PHETA1), EC 2.6.1.1, 2.6.1.42, 2.6.1.5, 2.6.1.57, 2.6.1.58, 2.6.1.9
   2-Oxoglutarate + L-phenylalanine <=> L-glutamate + keto-phenylpyruvate  (cytosol)
   Genes: 1151197.3.181_21.peg or 1151197.3.1938_21.peg or 1151197.3.674_21.peg